One subsystem of Path2Models BMID000000141216, a genome-scale metabolic model of Sulfurimonas denitrificans (strain ATCC 33889 / DSM 1251): 22 reactions and 35 genes.
The model assigns no subsystems; reactions are grouped by the KEGG pathway of their KEGG reaction, so a group may be only a fragment of its pathway. Arrows are two-way because the pipeline did not curate directions.

1. protoheme ferro-lyase (protoporphyrin-forming), EC 4.99.1.1
   2 H(+) + heme b ⇌ Fe(2+) + Protoporphyrin  (intracellular)
   Genes: Suden_0918 or Suden_1066 or MetaCyc_GH9P_959_MONOMER

2. S-Adenosyl-L-methionine:uroporphyrin-III C-methyltransferase, EC 4.99.1.4
   H(+) + 2 H(+) + siroheme ⇌ Fe(2+) + sirohydrochlorin  (intracellular)
   Genes: Suden_1977 or MetaCyc_GH9P_2032_MONOMER

3. S-Adenosyl-L-methionine:uroporphyrin-III C-methyltransferase, EC 1.3.1.76, 2.1.1.107
   H(+) + NADH(2-) + sirohydrochlorin ⇌ NAD(+) + dihydrosirohydrochlorin  (intracellular)
   Genes: Suden_1977

4. S-adenosyl-L-methionine:uroporphyrin-III C-methyltransferase, EC 2.1.1.107
   H(+) + 2 S-adenosyl-L-homocysteine + dihydrosirohydrochlorin ⇌ 2 S-adenosyl-L-methionine + uroporphyrinogen III(8-)  (intracellular)
   Genes: Suden_1989

5. coproporphyrinogen-III:S-adenosyl-L-methionine oxidoreductase(decarboxylating), EC 1.3.99.22
   2 CO(2) + 2 5'-deoxyadenosine + protoporphyrinogen(2-) + 2 L-methionine zwitterion ⇌ 2 S-adenosyl-L-methionine + coproporphyrinogen III(4-)  (intracellular)
   Genes: Suden_0606 or Suden_1654 or MetaCyc_GH9P_631_MONOMER or MetaCyc_GH9P_1706_MONOMER

6. Uroporphyrinogen-III carboxy-lyase, EC 4.1.1.37
   4 H(+) + uroporphyrinogen III(8-) ⇌ 4 CO(2) + coproporphyrinogen III(4-)  (intracellular)
   Genes: Suden_0634 or MetaCyc_GH9P_662_MONOMER

7. Uroporphyrinogen I carboxy-lyase, EC 4.1.1.37
   4 H(+) + uroporphyrinogen I ⇌ 4 CO(2) + coproporphyrinogen I  (intracellular)
   Genes: Suden_0634 or MetaCyc_GH9P_662_MONOMER

8. Coproporphyrinogen:oxygen oxidoreductase(decarboxylating), EC 1.3.3.3
   2 H(+) + dioxygen + coproporphyrinogen III(4-) ⇌ 2 CO(2) + 2 H2O + protoporphyrinogen(2-)  (intracellular)
   Genes: Suden_0606 or Suden_1654 or MetaCyc_GH9P_631_MONOMER or MetaCyc_GH9P_1706_MONOMER

9. protoporphyrinogen-IX:oxygen oxidoreductase, EC 1.3.3.4
   3 hydrogen peroxide + Protoporphyrin ⇌ protoporphyrinogen(2-) + 3 dioxygen  (intracellular)
   Genes: MetaCyc_GH9P_407_MONOMER

10. Hydroxymethylbilane hydro-lyase(cyclizing), EC 4.2.1.75
   H2O + uroporphyrinogen III(8-) ⇌ preuroporphyrinogen(8-)  (intracellular)
   Genes: Suden_0423 or Suden_1228

11. porphobilinogen:(4-[2-carboxyethyl]-3-[carboxymethyl]pyrrol-2-yl)methyltransferase (hydrolysing), EC 2.5.1.61, 4.2.1.24, 4.3.1.8
   H2O + 4 porphobilinogen(1-) ⇌ 4 NH4(+) + preuroporphyrinogen(8-)  (intracellular)
   Genes: Suden_0863

12. sirohydrochlorin cobalt-lyase, EC 4.99.1.3
   H(+) + cobalt-sirohydrochlorin ⇌ Co(2+) + sirohydrochlorin  (intracellular)
   Genes: Suden_1832

13. 5-aminolevulinate hydro-lyase (adding 5-aminolevulinate and cyclizing; porphobilinogen-forming), EC 4.2.1.24
   H(+) + 2 H2O + porphobilinogen(1-) ⇌ 2 5-aminolevulinate  (intracellular)
   Genes: Suden_0385 or MetaCyc_GH9P_401_MONOMER

14. (S)-4-Amino-5-oxopentanoate 4,5-aminomutase, EC 5.4.3.8
   5-aminolevulinate ⇌ (S)-4-amino-5-oxopentanoic acid zwitterion  (intracellular)
   Genes: Suden_0601 or Suden_1109 or MetaCyc_GH9P_626_MONOMER or MetaCyc_GH9P_1153_MONOMER

15. L-glutamate-semialdehyde: NADP+ oxidoreductase(L-glutamyl-tRNA(Glu)-forming), EC 1.2.1.70
   H(+) + NADPH + L-glutamyl-tRNA(Glu) ⇌ (S)-4-amino-5-oxopentanoic acid zwitterion + NADP(+) + tRNA(Glu)  (intracellular)
   Genes: Suden_0859 or MetaCyc_GH9P_900_MONOMER

16. L-glutamate:tRNA(Glu) ligase (AMP-forming), EC 6.1.1.17, 6.1.1.24
   ATP + L-glutamate + tRNA(Glu) ⇌ diphosphate(3-) + AMP + L-glutamyl-tRNA(Glu)  (intracellular)
   Genes: Suden_0145 or Suden_1059 or MetaCyc_GH9P_150_MONOMER or MetaCyc_GH9P_1103_MONOMER

17. R05222, EC 2.7.7.62
   H(+) + GTP + adenosylcobinamide phosphate(1-) ⇌ diphosphate(3-) + adenosylcobinamide-GDP  (intracellular)
   Genes: Suden_0112

18. R05223, EC 2.7.8.26
   H(+) + GMP(3-) + adenosylcobalamin ⇌ adenosylcobinamide-GDP + alpha-ribazole  (intracellular)
   Genes: Suden_0111 or MetaCyc_GH9P_116_MONOMER

19. R04594, EC 3.1.3.73
   alpha-ribazole + phosphate ⇌ alpha-ribazole 5'-phosphate(2-) + H2O  (intracellular)
   Genes: Suden_0110

20. R05224, EC 6.3.5.9
   2 H2O + 2 ATP + 2 L-glutamine zwitterion + hydrogenobyrinate ⇌ 2 H(+) + 2 ADP + 2 L-glutamate + 2 phosphate + hydrogenobyrinate a,c-diamide  (intracellular)
   Genes: MetaCyc_GH9P_734_MONOMER or MetaCyc_GH9P_1458_MONOMER

21. R05221, EC 2.7.1.156
   H(+) + ADP + adenosylcobinamide phosphate(1-) ⇌ ATP + adenosylcobinamide  (intracellular)
   Genes: Suden_0112

22. R06558, EC 2.7.1.156
   H(+) + GTP + adenosylcobinamide ⇌ H(+) + GDP(2-) + adenosylcobinamide phosphate(1-)  (intracellular)
   Genes: Suden_0112

Subsystem: Porphyrin and chlorophyll metabolism